257309.4 (emmamglass/PATHGENN): Glycolysis / Gluconeogenesis
Organism: Corynebacterium diphtheriae NCTC 13129
25 reactions and 36 genes.
The model file names no subsystems; reactions are grouped by the subsystem or pathway that their identifiers have in BiGG, VMH, KEGG or MetaCyc, so a group may be only a fragment of its pathway.
Identifiers like cdh:CDB402_0303 are KEGG genes, often of other species, which seem to stand in for this genome's matching genes.

- 3-Phosphoglycerate <=> 2-Phospho-D-glycerate in the cytosol. 2-Phospho-D-glycerate 2,3-phosphomutase (EC 5.4.2.1, 5.4.2.11, 5.4.2.12), encoded by cdh:CDB402_0303 or rpj:N234_02380 or cox:E0W60_13035.
- 2-Phospho-D-glycerate <=> H2O + Phosphoenolpyruvate in the cytosol. 14-3-2-protein (EC 4.2.1.11), encoded by cdi:DIP0917.
- ADP + Phosphoenolpyruvate + H+ <=> ATP + Pyruvate in the cytosol. ATP:pyruvate 2-O-phosphotransferase (EC 2.7.1.40), encoded by cdi:DIP1553.
- L-Lactate + NAD <=> NADH + Pyruvate + H+ in the cytosol. (S)-Lactate:NAD+ oxidoreductase (EC 1.1.1.27), encoded by cdi:DIP0427 or cdi:DIP2255.
- Pyruvate + TPP + H+ => CO2 + 2-Hydroxyethyl-ThPP in the cytosol. pyruvate dehydrogenase E1 component alpha subunit (EC 1.2.4.1, 2.2.1.6, 4.1.1.1), encoded by cdi:DIP1099 or cdi:DIP1098 or cdi:DIP1687.
- Lipoamide + 2-Hydroxyethyl-ThPP <=> TPP + S-Acetyldihydrolipoamide in the cytosol. 2-(alpha-Hydroxyethyl)thiamine diphosphate:lipoamide (EC 1.2.4.1), encoded by cdi:DIP1687.
- Oxaloacetate + GTP <=> CO2 + GDP + Phosphoenolpyruvate in the cytosol. Gtp:Oxaloacetate Carboxy-Lyase (Adding Gtp;Phosphoenolpyruvate-Forming) (EC 4.1.1.32), encoded by tbz:BK011_03200 or cdi:DIP2180.
- ATP + 3-Phosphoglycerate <=> 1,3-Bisphospho-D-glycerate + ADP in the cytosol. 3-PGK (EC 2.7.2.3), encoded by cdi:DIP1309 or dsd:GD606_04755.
- NAD + Phosphate + Glyceraldehyde3-phosphate <=> NADH + H+ + 1,3-Bisphospho-D-glycerate in the cytosol. 3-phosphoglyceraldehyde dehydrogenase (EC 1.2.1.12, 1.2.1.59), encoded by cdi:DIP1310 or cdi:DIP0892.
- Oxaloacetate + ITP => IDP + CO2 + Phosphoenolpyruvate in the cytosol. Itp:Oxaloacetate Carboxy-Lyase (Adding Itp; Phosphoenolpyruvate-Forming) (EC 4.1.1.32), encoded by tbz:BK011_03200 or cdi:DIP2180.
- NAD + Dihydrolipoamide-E <=> Enzyme N6-(lipoyl)lysine + NADH + H+ in the cytosol. Enzyme N6-(Dihydrolipoyl)Lysine:Nad+ Oxidoreductase; Dihydrolipoyl Dehydrogenase (EC 1.8.1.4), encoded by cdi:DIP0368 or tpe:Tpen_1824 or ehr:EHR_12850 or cthm:CFE_2278.
- Glucose-1-phosphate <=> D-glucose-6-phosphate in the cytosol. Phosphoglucomutase (EC 5.4.2.2, 5.4.2.5), encoded by salx:SALLE_v1c03860 or cdi:DIP1882.
- D-glucose-6-phosphate <=> beta-D-Glucose 6-phosphate in the cytosol. Glucose-6-Phosphate Isomerase (EC 5.1.3.15, 5.3.1.9), encoded by cdip:ERS451417_02369 or ace:Acel_0467 or cdi:DIP0832.
- beta-D-Glucose + ATP <=> beta-D-Glucose 6-phosphate + ADP + H+ in the cytosol. Glucokinase (EC 2.7.1.1, 2.7.1.2), encoded by cdi:DIP1619 or cdr:CDHC03_0442.
- beta-D-Glucose 6-phosphate <=> D-fructose-6-phosphate in the cytosol. Glucose-6-Phosphate Isomerase (EC 5.3.1.9), encoded by ace:Acel_0467 or cdi:DIP0832.
- D-Glucose <=> beta-D-Glucose in the cytosol. Aldose 1-epimerase (EC 5.1.3.3), encoded by cdi:DIP1011.
- H2O + Glucose-1-phosphate => Phosphate + ALPHA-D-GLUCOSE in the cytosol. Alpha-D-Glucose-1-Phosphate Phosphohydrolase (EC 3.1.3.10), encoded by ngv:CDO52_24030.
- ATP + ALPHA-D-GLUCOSE <=> 6-O-phosphonato-alpha-D-glucopyranose + ADP + H+ in the cytosol. ATP:alpha-D-glucose 6-phosphotransferase (EC 2.7.1.1, 2.7.1.2), encoded by cdi:DIP1619 or cdr:CDHC03_0442.
- 6-O-phosphonato-alpha-D-glucopyranose <=> 6-O-phosphonato-beta-D-fructofuranose in the cytosol. RXN-6182 (EC 5.3.1.9), encoded by ace:Acel_0467 or cdi:DIP0832.
- ATP + 6-O-phosphonato-beta-D-fructofuranose <=> ADP + H+ + 1,6-di-O-phosphonato-beta-D-fructofuranose in the cytosol. 6-phosphofructokinase (EC 2.7.1.11), encoded by cdi:DIP1088.
- H2O + 1,6-di-O-phosphonato-beta-D-fructofuranose <=> Phosphate + 6-O-phosphonato-beta-D-fructofuranose in the cytosol. D-fructose 1,6-diphosphatase (EC 3.1.3.11), encoded by cdi:DIP0939.
- 1,6-di-O-phosphonato-beta-D-fructofuranose <=> Glycerone-phosphate + Glyceraldehyde3-phosphate in the cytosol. 1,6-Diphosphofructose aldolase (EC 4.1.2.13), encoded by cdi:DIP2094.
- Glyceraldehyde3-phosphate <=> Glycerone-phosphate in the cytosol. Triosephosphate Isomerase (EC 5.3.1.1), encoded by cdi:DIP1308.
- Ethanol + NAD <=> NADH + H+ + Acetaldehyde in the cytosol. ALCOHOL-DEHYDROG-RXN (EC 1.1.1.1, 1.1.1.71), encoded by cdi:DIP2114 or nzo:SAMEA4504057_0298.
- H2O + NADP + Acetaldehyde <=> NADPH + Acetate + 2 H+ in the cytosol. Aldehyde Dehydrogenase, Putative / Antiquitin, Putative (EC 1.2.1.3, 1.2.1.4, 1.2.1.5), encoded by cdi:DIP2115.